Stanieria-Cyanosphaera (paromita98/RECONSTRUCTION-OF-GENOME-SCALE-METABOLIC-MODEL): acrylonitrile degradation I
Organism: Stanieria cyanosphaera
7 reactions.

1. Acetamide amidohydrolase (rxn00231_c0), EC 3.5.1.4
   H2O + Acetamide → NH3 + Acetate  (cytosol)
   KEGG R00321; MetaNetX MNXR95815

2. 2-phenylacetamide amidohydrolase (rxn01843_c0), EC 3.5.1.4
   H2O + H+ + 2-Phenylacetamide → NH3 + PACT  (cytosol)
   KEGG R02540; MetaNetX MNXR95813

3. Indole-3-acetamide amidohydrolase (rxn02222_c0), EC 3.5.1.4
   H2O + Indole-3-acetamide → NH3 + Indoleacetate  (cytosol)
   KEGG R03096; MetaNetX MNXR95814

4. 4-Guanidinobutanamide amidohydrolase (rxn02275_c0), EC 3.5.1.4
   H2O + 4-Guanidinobutanamide → NH3 + 4-Guanidinobutanoate  (cytosol)
   KEGG R03180; MetaNetX MNXR95812

5. AMID5 (rxn03839_c0), EC 3.5.1.4
   H2O + Acrylamide → NH3 + Acrylate  (cytosol)
   KEGG R05551; MetaNetX MNXR95816

6. Acylamide aminohydrolase (rxn03869_c0), EC 3.5.1.4
   H2O + Benzamide → NH3 + Benzoate  (cytosol)
   KEGG R05590; MetaNetX MNXR109702

7. Monocarboxylic acid amide amidohydrolase (rxn06522_c0), EC 3.5.1.4
   H2O + Monocarboxylic acid amide → NH3 + Carboxylic acid  (cytosol)
   KEGG R03909; MetaNetX MNXR108518